Heme synthesis in Escherichia coli O104 H4 str 11 4632 C2
Subsystem of AGORA2 Escherichia coli O104 H4 str 11 4632 C2, a genome-scale metabolic model of Escherichia coli O104 H4 str 11 4632 C2, version 2.01. It holds 9 reactions and 10 genes.

reaction | equation | compartment | EC | gene rule | PMID
FCLTc: Ferrochelatase, Cytosol | Fe2+ + Protoporphyrin => 2 H+ + Protoheme | cytosol | - | EULG_RS14840 | -
HEMEOS: Heme O synthase | Farnesyl diphosphate + H2O + Protoheme => Heme O + Diphosphate | cytosol | 2.5.1.- | EULG_RS15070 | -
G1SAT: glutamate-1-semialdehyde aminotransferase | L-Glutamate 1-semialdehyde <=> 5-Amino-4-oxopentanoate | cytosol | 5.4.3.8 | EULG_RS16485 | -
PPBNGS: Porphobilinogen Synthase | 2 5-Amino-4-oxopentanoate => 2 H2O + H+ + Porphobilinogen | cytosol | 4.2.1.24 | EULG_RS15350 | -
HMBS: Hydroxymethylbilane Synthase | H2O + 4 Porphobilinogen => Hydroxymethylbilane + 4 Ammonium | cytosol | 2.5.1.61, 4.3.1.8 | EULG_RS20370 | -
UPP3S: Uroporphyrinogen-Iii Synthase | Hydroxymethylbilane => H2O + Uroporphyrinogen III | cytosol | 4.2.1.75 | EULG_RS20375 or (WP_001275861.1 or EULG_RS15505) | -
UPPDC1: Uroporphyrinogen Decarboxylase (Uroporphyrinogen Iii) | 4 H+ + Uroporphyrinogen III => 4 CO2 + Coproporphyrinogen III | cytosol | 4.1.1.37 | EULG_RS19390 | -
CPPPGO: Coproporphyrinogen Oxidase (O2 Required) | Coproporphyrinogen III + 2 H+ + O2 => 2 CO2 + 2 H2O + Protoporphyrinogen IX | cytosol | 1.3.3.3 | EULG_RS03385 | -
UPPDC2b: uroporphyrinogen decarboxylase (uroporphyrinogen I) | UroporphyrinogenI + 4 H+ => 4 CO2 + Coproporphyrinogen I | cytosol | 4.1.1.37 | EULG_RS19390 | -